Cardiolipin Biosynthesis CL(16:1(9Z)/16:1(9Z)/18:1(11Z)/18:2(9Z,12Z)) (SMP0098713, PW099736)

Organism: Drosophila melanogaster
Category: Metabolic

Summary
Cardiolipin (CL) is an important component of the inner mitochondrial membrane where it constitutes about 20% of the total lipid composition. It is essential for the optimal function of numerous enzymes that are involved in mitochondrial energy metabolism (Wikipedia). Cardiolipin biosynthesis occurs mainly in the mitochondria, but there also exists an alternative synthesis route for CDP-diacylglycerol that takes place in the endoplasmic reticulum. This second route may supplement this pathway. All membrane-localized enzymes are coloured dark green in the image. First, dihydroxyacetone phosphate (or glycerone phosphate) from glycolysis is used by the cytosolic enzyme glycerol-3-phosphate dehydrogenase [NAD(+)] to synthesize sn-glycerol 3-phosphate. Second, the mitochondrial outer membrane enzyme glycerol-3-phosphate acyltransferase esterifies an acyl-group to the sn-1 position of sn-glycerol 3-phosphate to form 1-acyl-sn-glycerol 3-phosphate (lysophosphatidic acid or LPA). Third, the enzyme 1-acyl-sn-glycerol-3-phosphate acyltransferase converts LPA into phosphatidic acid (PA or 1,2-diacyl-sn-glycerol 3-phosphate) by esterifying an acyl-group to the sn-2 position of the glycerol backbone. PA is then transferred to the inner mitochondrial membrane to continue cardiolipin synthesis. Fourth, magnesium-dependent phosphatidate cytidylyltransferase catalyzes the conversion of PA into CDP-diacylglycerol. Fifth, CDP-diacylglycerol--glycerol-3-phosphate 3-phosphatidyltransferase synthesizes phosphatidylglycerophosphate (PGP). Sixth, phosphatidylglycerophosphatase and protein-tyrosine phosphatase dephosphorylates PGP to form phosphatidylglycerol (PG). Last, cardiolipin synthase catalyzes the synthesis of cardiolipin by transferring a phosphatidyl group from a second CDP-diacylglycerol to PG. It requires a divalent metal cation cofactor.

Steps
1. NADH + Dihydroxyacetone phosphate + Hydrogen Ion => NAD + Glycerol 3-phosphate; catalyst: Glycerol-3-phosphate dehydrogenase [NAD(+)], cytoplasmic (Gpdh)
2. Palmitoleyl-CoA + Glycerol 3-phosphate => Coenzyme A + LPA(16:1(9Z)/0:0); catalyst: BcDNA.GH07066 (mino)
3. LPA(16:1(9Z)/0:0) + Palmitoleyl-CoA => Coenzyme A + PA(16:1(9Z)/16:1(9Z)); catalyst: 1-acyl-sn-glycerol-3-phosphate acyltransferase (Agpat1)
4. Transport: PA(16:1(9Z)/16:1(9Z)) [Mitochondrial Outer Membrane] => PA(16:1(9Z)/16:1(9Z)) [Mitochondrial Inner Membrane]
5. Cytidine triphosphate + PA(16:1(9Z)/16:1(9Z)) => CDP-DG(16:1(9Z)/16:1(9Z)) + Pyrophosphate; catalyst: Phosphatidate cytidylyltransferase (CdsA-RA); EC 2.7.7.41
6. CDP-DG(16:1(9Z)/16:1(9Z)) + Glycerol 3-phosphate => Cytidine monophosphate + PGP(16:1(9Z)/16:1(9Z)); catalyst: CDP-diacylglycerol--glycerol-3-phosphate 3-phosphatidyltransferase (PL D); EC 2.7.8.5
7. PGP(16:1(9Z)/16:1(9Z)) + Water => PG(16:1(9Z)/16:1(9Z)) + Phosphate; catalyst: Phosphatidylglycerophosphatase and protein-tyrosine phosphatase 1 (PTPMT1)
8. PG(16:1(9Z)/16:1(9Z)) + CDP-DG(18:1(11Z)/18:2(9Z,12Z)) => Cytidine monophosphate + CL(16:1(9Z)/16:1(9Z)/18:1(11Z)/18:2(9Z,12Z)); catalyst: Probable cardiolipin synthase (CMP-forming) (CLS)

Linked pathways
Glycolysis via Dihydroxyacetone phosphate

Proteins
Phosphatidate cytidylyltransferase (CdsA-RA, B6IDT4); BcDNA.GH07066 (mino, Q9Y137); 1-acyl-sn-glycerol-3-phosphate acyltransferase (Agpat1, Q9VYJ4); Glycerol-3-phosphate dehydrogenase [NAD(+)], cytoplasmic (Gpdh, Q9VML0); CDP-diacylglycerol--glycerol-3-phosphate 3-phosphatidyltransferase (PL D, Q9VE36); Phosphatidylglycerophosphatase and protein-tyrosine phosphatase 1 (PTPMT1, Q9VCI6); Probable cardiolipin synthase (CMP-forming) (CLS, Q9VBN4)

Metabolites
CDP-DG(16:1(9Z)/16:1(9Z)); CDP-DG(18:1(11Z)/18:2(9Z,12Z)); CL(16:1(9Z)/16:1(9Z)/18:1(11Z)/18:2(9Z,12Z)); Coenzyme A; Cytidine monophosphate; Cytidine triphosphate; Dihydroxyacetone phosphate; Glycerol 3-phosphate; Hydrogen Ion; LPA(16:1(9Z)/0:0); NAD; NADH; PA(16:1(9Z)/16:1(9Z)); PG(16:1(9Z)/16:1(9Z)); PGP(16:1(9Z)/16:1(9Z)); Palmitoleyl-CoA; Phosphate; Pyrophosphate; Water